Reactions with no subsystem in Escherichia coli KTE98
Subsystem of AGORA2 Escherichia coli KTE98, a genome-scale metabolic model of Escherichia coli KTE98, version 2.01. It holds 39 reactions and 18 genes.

1. ATP synthase (four protons for one ATP), periplasmatic
   ADP [cytosol] + 4 H+ [periplasm] + phosphate [cytosol] -> ATP [cytosol] + H2O [cytosol] + 3 H+ [cytosol]

2. cytochrome oxidase bd (ubiquinol-8: 2 protons), periplasmatic
   2 H+ [cytosol] + 0.5 O2 [cytosol] + Ubiquinol-8 [cytosol] -> H2O [cytosol] + 2 H+ [periplasm] + Ubiquinone-8 [cytosol]

3. formate dehydrogenase (quinone-8: 2 protons), periplasmatic
   Formate [cytosol] + 3 H+ [cytosol] + Ubiquinone-8 [cytosol] -> CO2 [cytosol] + 2 H+ [periplasm] + Ubiquinol-8 [cytosol]

4. FMNH2-dependent monooxygenase, EC 1.14.14.5
   Reduced FMN + Isethionic acid + O2 -> FMN + glycolaldehyde + H2O + H+ + Sulfite  (cytosol)
   Genes: A1WI_RS09215 or WP_000055979.1

5. FMNH2-dependent monooxygenase (methanesulfonate), EC 1.14.14.34, 1.14.14.5, 1.14.14.
   Reduced FMN + methanesulfonate + O2 -> formaldehyde + FMN + H2O + H+ + Sulfite  (cytosol)
   Genes: WP_000055979.1 or A1WI_RS09215

6. FMNH2-dependent monooxygenase (ethanesulfonate)
   ethanesulfonate + Reduced FMN + O2 -> Acetaldehyde + FMN + H2O + H+ + Sulfite  (cytosol)
   Genes: A1WI_RS09215 or WP_000055979.1

7. FMNH2-dependent monooxygenase (butanesulfonate), EC 1.14.14.5
   butanesulfonate + Reduced FMN + O2 -> Butanal + FMN + H2O + H+ + Sulfite  (cytosol)
   Genes: WP_000055979.1 or A1WI_RS09215

8. FMN-dependent monooxygenase (hexanesulfonate)
   Reduced FMN + hexanesulfonate + O2 -> FMN + H2O + H+ + hexanal + Sulfite  (cytosol)
   Genes: WP_000055979.1 or A1WI_RS09215

9. FMNH2-dependent monooxygenase (sulfoacetate)
   Reduced FMN + O2 + sulfoacetate -> FMN + glyoxylate + H2O + H+ + Sulfite  (cytosol)
   Genes: WP_000055979.1 or A1WI_RS09215

10. Fe2 NAD oxidoreductase
   2 Fe2+ + H+ + NAD+ <-> 2 Fe3+ + NADH  (cytosol)
   Genes: A1WI_RS03020

11. bio1
   0.0030965 10-Formyltetrahydrofolate + 0.0030965 2-Demethylmenaquinone 8 + 0.0030965 5-Methyltetrahydrofolate + 0.0030965 acyl carrier protein + 0.025011 Peptidoglycan polymer (n subunits) + 0.0030965 Adenosylcobalamin + 0.42793 L-alanine + 0.0030965 S-Adenosyl-L-methionine + 0.2467 L-arginine + 0.20083 L-asparagine + 0.20083 L-aspartate + 40.1102 ATP + 0.0030965 calcium(2+) + 0.0030965 Chloride + 0.010648 cardiolipin (tetraoctadecanoyl, n-C18:0) + 0.010648 cardiolipin (14-methyl-hexadecanoyl, anteiso-C17) + 0.010648 cardiolipin (15-methyl-hexadecanoyl, iso-C17) + 0.0030965 CoA + 0.0030965 Co2+ + 0.025011 core oligosaccharide lipid A + 0.084104 CTP + 0.0030965 Cu2+ + 0.076147 L-cysteine + 0.015732 dATP + 0.016309 dCTP + 0.016309 dGTP + DNA replication + 0.02504 dTDP-L-rhamnose + 0.015732 dTTP + 0.0030965 FAD + 0.0030965 Fe2+ + 0.0030965 Fe3+ + 0.21909 L-glutamine + 0.21909 L-glutamate + 0.50987 Glycine + 0.0030965 Reduced glutathione + 0.13541 GTP + 35.5403 H2O + 0.079264 L-histidine + 0.2418 L-isoleucine + 0.0030965 potassium + 0.02504 KDO(2)-lipid IV(A) with laurate + 0.37539 L-leucine + 0.28544 L-lysine + 0.1278 L-methionine + 0.0030965 magnesium + 0.0030965 Mn2+ + 0.0030965 Menaquinone 8 + 0.0030965 NAD+ + 0.0030965 NADP+ + 0.010648 phosphatidylethanolamine (dioctadecanoyl, n-C18:0) + 0.010648 Phosphatidylethanolamine (14-methyl-hexadecanoyl, anteiso-C17) + 0.010648 Phosphatidylethanolamine (15-methyl-hexadecanoyl, iso-C17) + 0.010648 Phosphatidylglycerol (dioctadecanoyl, n-C18:0) + 0.010648 Phosphatidylglycerol (14-methyl-hexadecanoyl, anteiso-C17) + 0.010648 Phosphatidylglycerol (15-methyl-hexadecanoyl, iso-C17) + 0.15452 L-phenylalanine + 0.0030965 Protoheme + 0.18435 L-proline + Protein biosynthesis + 0.0030965 Putrescine + 0.0030965 Pyridoxal 5-phosphate + 0.0030965 Ubiquinone-8 + 0.0030965 Riboflavin + RNA transcription + 0.17946 L-serine + 0.0030965 Siroheme + 0.0030965 sulfate + 0.0030965 Spermidine + 0.0030965 5,6,7,8-Tetrahydrofolate + 0.0030965 Thiamine diphosphate + 0.21107 L-threonine + 0.047202 L-tryptophan + 0.12068 L-tyrosine + 0.025011 Undecaprenyl diphosphate + 0.090832 UTP + 0.35223 L-valine + 0.0030965 Zinc -> 0.025011 Peptidoglycan polymer (n-1 subunits) + 40 ADP + 0.0030965 apoprotein + Produced biomass + 0.0030965 Cobinamide + 0.0030965 5,6-Dimethylbenzimidazole + 40 H+ + 39.9969 phosphate + 0.4846 Diphosphate  (cytosol)

12. flavin reductase (NAD), EC 1.5.1.36, 1.5.1.41
   H+ + NADH + Riboflavin -> NAD+ + Reduced riboflavin  (cytosol)
   Genes: A1WI_RS01550

13. frdo, EC 1.18.1.2
   Reduced ferredoxin + NADP+ -> Oxidized ferredoxin + H+ + NADPH  (cytosol)
   Genes: WP_000796327.1 or A1WI_RS19240 or WP_016243226.1

14. hydrogen:ferredoxin oxidoreductase, EC 1.12.7.2
   Reduced ferredoxin -> Oxidized ferredoxin + Hydrogen  (cytosol)

15. hydrogenase (ubiquinone-8: 2 protons), periplasmatic
   Hydrogen [cytosol] + 2 H+ [cytosol] + Ubiquinone-8 [cytosol] -> 2 H+ [periplasm] + Ubiquinol-8 [cytosol]

16. Hydrogenase (menaquinone8: 2 protons), periplasmatic
   Hydrogen [cytosol] + 2 H+ [cytosol] + Menaquinone 8 [cytosol] -> 2 H+ [periplasm] + Menaquinol 8 [cytosol]

17. Cytochrome oxidase, proton pump (Menaquinol), periplasmatic
   4 H+ [cytosol] + Menaquinol 8 [cytosol] + 0.5 O2 [cytosol] -> H2O [cytosol] + 4 H+ [periplasm] + Menaquinone 8 [cytosol]

18. NADH dehydrogenase (menaquinone-8 & 0 protons), EC 1.6.5.3
   H+ + Menaquinone 8 + NADH -> Menaquinol 8 + NAD+  (cytosol)
   Genes: A1WI_RS08425 or WP_000211045.1

19. cytochrome oxidase bd (menaquinol-8: 2 protons), periplasmatic
   2 H+ [cytosol] + Menaquinol 8 [cytosol] + 0.5 O2 [cytosol] -> H2O [cytosol] + 2 H+ [periplasm] + Menaquinone 8 [cytosol]

20. Dimethyl sulfoxide reductase (Menaquinol 8), EC 1.8.5.3
   Dimethyl sulfoxide + Menaquinol 8 -> Dimethyl sulfide + H2O + Menaquinone 8  (cytosol)
   Genes: A1WI_RS09435 and A1WI_RS09430 and A1WI_RS09440

21. Dimethyl sulfoxide reductase (Menaquinol), periplasmatic
   Dimethyl sulfoxide [periplasm] + Menaquinol 8 [cytosol] -> Dimethyl sulfide [periplasm] + H2O [periplasm] + Menaquinone 8 [cytosol]

22. Ammonia-forming cytochrome c nitrite reductase, periplasmic (Menaquinol), periplasmatic
   2 H+ [periplasm] + 3 Menaquinol 8 [cytosol] + Nitrite [periplasm] -> 2 H2O [periplasm] + 3 Menaquinone 8 [cytosol] + Ammonium [periplasm]

23. Nitrate reductase (Menaquinol-8), periplasmatic
   2 H+ [cytosol] + Menaquinol 8 [cytosol] + Nitrate [cytosol] -> H2O [cytosol] + 2 H+ [periplasm] + Menaquinone 8 [cytosol] + Nitrite [cytosol]

24. Cytochrome c nitrite reductase, EC 1.7.2.2
   6 Ferricytochrome c + 2 H2O + Ammonium <-> 6 Ferrocytochrome C + 8 H+ + Nitrite  (cytosol)
   Genes: A1WI_RS23200

25. Respiratory nitrate reductase, periplasmic (Menaquinol), periplasmatic
   Menaquinol 8 [cytosol] + Nitrate [periplasm] -> H2O [periplasm] + Menaquinone 8 [cytosol] + Nitrite [periplasm]

26. Ammonia-forming cytochrome c nitrite reductase, periplasmic (Ubiquinol), periplasmatic
   2 H+ [periplasm] + Nitrite [periplasm] + 3 Ubiquinol-8 [cytosol] -> 2 H2O [periplasm] + Ammonium [periplasm] + 3 Ubiquinone-8 [cytosol]

27. Trimethylamine N-oxide reductase (menaquinol 8), EC 1.6.6.9
   H+ + Menaquinol 8 + Trimethylamine N-oxide -> H2O + Menaquinone 8 + trimethylamine  (cytosol)
   Genes: A1WI_RS09440 and A1WI_RS09430 and A1WI_RS09435

28. Trimethylamine N-oxide reductase menaquinol 8 (extracellular) irreversible, periplasmatic
   H+ [periplasm] + Menaquinol 8 [cytosol] + Trimethylamine N-oxide [periplasm] -> H2O [periplasm] + Menaquinone 8 [cytosol] + trimethylamine [periplasm]

29. Trimethylamine N-oxide reductase demethylmenaquinol 8 (extracellular), periplasmatic
   2-Demethylmenaquinol 8 [cytosol] + H+ [periplasm] + Trimethylamine N-oxide [periplasm] <-> 2-Demethylmenaquinone 8 [cytosol] + H2O [periplasm] + trimethylamine [periplasm]

30. Hydrogenase (Demethylmenaquinone-8: 2 protons), EC 1.12.99.6
   2-Demethylmenaquinone 8 + Hydrogen -> 2-Demethylmenaquinol 8  (cytosol)
   Genes: (A1WI_RS14195 or A1WI_RS09030) and (A1WI_RS14180 or A1WI_RS09025)

31. Dimethyl sulfoxide reductase (Demethylmenaquinol 8), EC 1.8.5.3
   2-Demethylmenaquinol 8 + Dimethyl sulfoxide -> 2-Demethylmenaquinone 8 + Dimethyl sulfide + H2O  (cytosol)
   Genes: A1WI_RS09435 and A1WI_RS09430 and A1WI_RS09440

32. NADH dehydrogenase (demethylmenaquinone-8 & 0 protons), EC 1.6.5.3
   2-Demethylmenaquinone 8 + H+ + NADH -> 2-Demethylmenaquinol 8 + NAD+  (cytosol)
   Genes: A1WI_RS08425 or WP_000211045.1

33. Dimethyl sulfoxide reductase (2-demethylmenaquinone), periplasmatic
   2-Demethylmenaquinol 8 [cytosol] + Dimethyl sulfoxide [periplasm] -> 2-Demethylmenaquinone 8 [cytosol] + Dimethyl sulfide [periplasm] + H2O [periplasm]

34. Trimethylamine N-oxide reductase (demethylmenaquinol 8), EC 1.6.6.9
   2-Demethylmenaquinol 8 + H+ + Trimethylamine N-oxide -> 2-Demethylmenaquinone 8 + H2O + trimethylamine  (cytosol)
   Genes: A1WI_RS09440 and A1WI_RS09430 and A1WI_RS09435

35. NADH dehydrogenase (ubiquinone-8 ), EC 1.6.5.3
   H+ + NADH + Ubiquinone-8 -> NAD+ + Ubiquinol-8  (cytosol)
   Genes: A1WI_RS08425 or WP_000211045.1

36. NADH dehydrogenase (ubiquinone-8 & 3.5 protons), periplasmatic
   4.5 H+ [cytosol] + NADH [cytosol] + Ubiquinone-8 [cytosol] -> 3.5 H+ [periplasm] + NAD+ [cytosol] + Ubiquinol-8 [cytosol]

37. Nitrate reductase (Ubiquinol-8), periplasmatic
   2 H+ [cytosol] + Nitrate [cytosol] + Ubiquinol-8 [cytosol] -> H2O [cytosol] + 2 H+ [periplasm] + Nitrite [cytosol] + Ubiquinone-8 [cytosol]

38. Respiratory nitrate reductase, periplasmic (Ubiquinol), periplasmatic
   Nitrate [periplasm] + Ubiquinol-8 [cytosol] -> H2O [periplasm] + Nitrite [periplasm] + Ubiquinone-8 [cytosol]

39. sn-glycerol 3-phosphate:quinone oxidoreductase
   Glycerol 3-phosphate + Chinone <-> Dihydroxyacetone phosphate + Hydroquinone  (cytosol)
   Genes: WP_000448169.1